Clostridium_innocuum_HFG2 (aitorres2/Analysis-of-Metabolic-Interactions-in-a-Synthetic-Consortium-Including-Butyrogenic-Gut-Microbes): androstenedione degradation
Organism: [Clostridium] innocuum
38 reactions and 3 genes.

1. Succinyl-CoA:acetyl-CoA C-acyltransferase (rxn00598_c0), EC 2.3.1.9, 2.3.1.16
   CoA + 3-Oxoadipyl-CoA => Acetyl-CoA + Succinyl-CoA  (cytosol)
   Genes: contig_5_40512_41693 or contig_5_39095_40291

2. acetyl-CoA:propanoyl-CoA 2-C-acetyltransferase (rxn00676_c0), EC 2.3.1.9, 2.3.1.16
   Acetyl-CoA + Propionyl-CoA <=> CoA + 2-Methylacetoacetyl-CoA  (cytosol)
   Genes: contig_5_40512_41693 or contig_5_39095_40291

3. butanoyl-CoA:acetyl-CoA C-butanoyltransferase (rxn00874_c0), EC 2.3.1.9, 2.3.1.16
   Acetyl-CoA + Butyryl-CoA <=> CoA + 3-Oxohexanoyl-CoA  (cytosol)
   Genes: contig_5_40512_41693 or contig_5_39095_40291

4. (S)-Hydroxyhexanoyl-CoA:NAD+ oxidoreductase (rxn03249_c0), EC 1.1.1.35
   NAD + (S)-Hydroxyhexanoyl-CoA <=> H+ + NADH + 3-Oxohexanoyl-CoA  (cytosol)
   Genes: contig_5_35675_34839

5. Octanoyl-CoA:acetyl-CoA C-acyltransferase (rxn02680_c0), EC 2.3.1.9, 2.3.1.16
   Acetyl-CoA + Octanoyl-CoA <=> CoA + 3-Oxodecanoyl-CoA  (cytosol)
   Genes: contig_5_40512_41693 or contig_5_39095_40291

6. (S)-Hydroxydecanoyl-CoA:NAD+ oxidoreductase (rxn03244_c0), EC 1.1.1.35
   NAD + (S)-Hydroxydecanoyl-CoA <=> H+ + NADH + 3-Oxodecanoyl-CoA  (cytosol)
   Genes: contig_5_35675_34839

7. myristoyl-CoA:acetylCoA C-myristoyltransferase (rxn02804_c0), EC 2.3.1.9, 2.3.1.16
   Acetyl-CoA + Myristoyl-CoA <=> CoA + 3-Oxopalmitoyl-CoA  (cytosol)
   Genes: contig_5_40512_41693 or contig_5_39095_40291

8. (S)-3-Hydroxyhexadecanoyl-CoA:NAD+ oxidoreductase (rxn03239_c0), EC 1.1.1.35
   NAD + (S)-3-Hydroxyhexadecanoyl-CoA <=> H+ + NADH + 3-Oxopalmitoyl-CoA  (cytosol)
   Genes: contig_5_35675_34839

9. Decanoyl-CoA:acetyl-CoA C-acyltransferase (rxn03243_c0), EC 2.3.1.9, 2.3.1.16
   Acetyl-CoA + Decanoyl-CoA <=> CoA + 3-Oxododecanoyl-CoA  (cytosol)
   Genes: contig_5_40512_41693 or contig_5_39095_40291

10. (S)-3-Hydroxydodecanoyl-CoA:NAD+ oxidoreductase (rxn03242_c0), EC 1.1.1.35
   NAD + (S)-3-Hydroxydodecanoyl-CoA <=> H+ + NADH + 3-Oxododecanoyl-CoA  (cytosol)
   Genes: contig_5_35675_34839

11. Hexanoyl-CoA:acetyl-CoA C-acyltransferase (rxn03248_c0), EC 2.3.1.9, 2.3.1.16
   Acetyl-CoA + Hexanoyl-CoA <=> CoA + 3-Oxooctanoyl-CoA  (cytosol)
   Genes: contig_5_40512_41693 or contig_5_39095_40291

12. (S)-Hydroxyoctanoyl-CoA:NAD+ oxidoreductase (rxn03246_c0), EC 1.1.1.35
   NAD + (S)-Hydroxyoctanoyl-CoA <=> H+ + NADH + 3-Oxooctanoyl-CoA  (cytosol)
   Genes: contig_5_35675_34839

13. rxn03796 (rxn03796_c0), EC 2.3.1.9, 2.3.1.16
   CoA + Benzoyl acetyl-CoA <=> H+ + Acetyl-CoA + Benzoyl-CoA  (cytosol)
   Genes: contig_5_40512_41693 or contig_5_39095_40291

14. Acyl-CoA:acetyl-CoA C-acyltransferase (rxn05831_c0), EC 2.3.1.9, 2.3.1.16
   Acetyl-CoA + Acyl-CoA <=> CoA + 3-Oxoacyl-CoA  (cytosol)
   Genes: contig_5_40512_41693 or contig_5_39095_40291

15. (3S)-3-Hydroxyacyl-CoA:NAD+ oxidoreductase (rxn06037_c0), EC 1.1.1.35
   NAD + (S)-3-Hydroxyacyl-CoA <=> H+ + NADH + 3-Oxoacyl-CoA  (cytosol)
   Genes: contig_5_35675_34839

16. Lauroyl-CoA:acetyl-CoA C-acyltransferase (rxn06510_c0), EC 2.3.1.9, 2.3.1.16
   Acetyl-CoA + Lauroyl-CoA <=> CoA + 3-Oxotetradecanoyl-CoA  (cytosol)
   Genes: contig_5_40512_41693 or contig_5_39095_40291

17. (S)-3-Hydroxytetradecanoyl-CoA:NAD+ oxidoreductase (rxn06777_c0), EC 1.1.1.35
   H+ + NADH + 3-Oxotetradecanoyl-CoA => NAD + (S)-3-Hydroxytetradecanoyl-CoA  (cytosol)
   Genes: contig_5_35675_34839

18. rxn07681 (rxn07681_c0), EC 2.3.1.9, 2.3.1.16
   Acetyl-CoA + OPC6-CoA <=> CoA + 3-Oxo-OPC8-CoA  (cytosol)
   Genes: contig_5_40512_41693 or contig_5_39095_40291

19. rxn07680 (rxn07680_c0), EC 1.1.1.35
   NAD + 3-Hydroxy-OPC8-CoA <=> H+ + NADH + 3-Oxo-OPC8-CoA  (cytosol)
   Genes: contig_5_35675_34839

20. rxn07685 (rxn07685_c0), EC 2.3.1.9, 2.3.1.16
   Acetyl-CoA + OPC4-CoA <=> CoA + 3-Oxo-OPC6-CoA  (cytosol)
   Genes: contig_5_40512_41693 or contig_5_39095_40291

21. rxn07684 (rxn07684_c0), EC 1.1.1.35
   NAD + 3-Hydroxy-OPC6-CoA <=> H+ + NADH + 3-Oxo-OPC6-CoA  (cytosol)
   Genes: contig_5_35675_34839

22. rxn07689 (rxn07689_c0), EC 2.3.1.9, 2.3.1.16
   Acetyl-CoA + (+)-7-Isojasmonic acid CoA <=> CoA + 3-Oxo-OPC4-CoA  (cytosol)
   Genes: contig_5_40512_41693 or contig_5_39095_40291

23. rxn07688 (rxn07688_c0), EC 1.1.1.35
   NAD + 3-Hydroxy-OPC4-CoA <=> H+ + NADH + 3-Oxo-OPC4-CoA  (cytosol)
   Genes: contig_5_35675_34839

24. rxn07727 (rxn07727_c0), EC 2.3.1.9, 2.3.1.16
   Acetyl-CoA + (4Z,7Z,10Z,13Z,16Z,19Z)-Docosahexaenoyl-CoA <=> CoA + (6Z,9Z,12Z,15Z,18Z,21Z)-3-Oxotetracosahexa-6,9,12,15,18,21-enoyl-CoA  (cytosol)
   Genes: contig_5_40512_41693 or contig_5_39095_40291

25. rxn07743 (rxn07743_c0), EC 2.3.1.9, 2.3.1.16
   Acetyl-CoA + (4Z,7Z,10Z,13Z,16Z)-Docosapentaenoyl-CoA <=> CoA + (6Z,9Z,12Z,15Z,18Z)-3-Oxotetracosapenta-6,9,12,15,18-enoyl-CoA  (cytosol)
   Genes: contig_5_40512_41693 or contig_5_39095_40291

26. 7-methyl-3-oxo-6-octenoyl-CoA:acetyl-CoA C-acyltransferase (rxn07880_c0), EC 2.3.1.9, 2.3.1.16
   CoA + 7-Methyl-3-oxo-6-octenoyl-CoA <=> Acetyl-CoA + 5-Methylhex-4-enoyl-CoA  (cytosol)
   Genes: contig_5_40512_41693 or contig_5_39095_40291

27. 3-methylcrotonyl-CoA:acetyl-CoA C-acyltransferase (rxn07884_c0), EC 2.3.1.9, 2.3.1.16
   CoA + 5-Methyl-3-oxo-4-hexenoyl-CoA <=> H+ + Acetyl-CoA + Dimethylacryloyl-CoA  (cytosol)
   Genes: contig_5_40512_41693 or contig_5_39095_40291

28. (S)-3-Hydroxybutanoyl-CoA:NAD+ oxidoreductase (rxn01451_c0), EC 1.1.1.35
   NAD + (S)-3-Hydroxybutyryl-CoA <=> H+ + NADH + Acetoacetyl-CoA  (cytosol)
   Genes: contig_5_35675_34839

29. 3alpha,7alpha,24-trihydroxy-5beta-cholestanoyl-CoA:NAD+ oxidoreductase (rxn03287_c0), EC 1.1.1.35
   NAD + 3alpha,7alpha,24-Trihydroxy-5beta-cholestanoyl-CoA <=> H+ + NADH + 3alpha,7alpha-Dihydroxy-5beta-24-oxocholestanoyl-CoA  (cytosol)
   Genes: contig_5_35675_34839

30. acetyl-CoA C-acyltransferase, putative / 3-ketoacyl-CoA thiolase, putative (rxn03288_c0), EC 2.3.1.9, 2.3.1.16
   CoA + 3alpha,7alpha-Dihydroxy-5beta-24-oxocholestanoyl-CoA => Propionyl-CoA + Chenodeoxyglycocholoyl-CoA  (cytosol)
   Genes: contig_5_40512_41693 or contig_5_39095_40291

31. 3alpha,7alpha,12alpha,24-tetrahydroxy-5beta-cholestanoyl-CoA:NAD+ oxidoreductase (rxn03289_c0), EC 1.1.1.35
   NAD + 3alpha,7alpha,12alpha,24-Tetrahydroxy-5beta-cholestanoyl-CoA <=> H+ + NADH + 3alpha,7alpha,12alpha-Trihydroxy-5beta-24-oxocholestanoyl-CoA  (cytosol)
   Genes: contig_5_35675_34839

32. 3alpha,7alpha,12alpha,24-tetrahydroxy-5beta-cholestanoyl-CoA:NAD+ oxidoreductase (rxn15495_c0), EC 1.1.1.35
   NAD + (24R,25R)-3alpha,7alpha,12alpha,24-Tetrahydroxy-5beta-cholestan-26- oyl-CoA <=> H+ + NADH + 3alpha,7alpha,12alpha-Trihydroxy-5beta-24-oxocholestanoyl-CoA  (cytosol)
   Genes: contig_5_35675_34839

33. (3S)-3-Hydroxyacyl-CoA:NAD+ oxidoreductase (rxn03860_c0), EC 1.1.1.35
   NAD + (Hydroxymethylphenyl)succinyl-CoA <=> H+ + NADH + Benzoylsuccinyl-CoA  (cytosol)
   Genes: contig_5_35675_34839

34. (S)-3-hydroxyacyl-CoA:NAD+ oxidoreductase (rxn04750_c0), EC 1.1.1.35
   H+ + NADH + 3-Oxoadipyl-CoA => NAD + (3S)-3-Hydroxyadipyl-CoA  (cytosol)
   Genes: contig_5_35675_34839

35. 3-hydroxy-5-methylhex-4-enoyl-CoA:NAD+ oxidoreductase (rxn07883_c0), EC 1.1.1.35
   NAD + 3-Hydroxy-5-methylhex-4-enoyl-CoA <=> H+ + NADH + 5-Methyl-3-oxo-4-hexenoyl-CoA  (cytosol)
   Genes: contig_5_35675_34839

36. 3-hydroxyacyl-CoA dehydrogenase (3-oxooctadecanoyl-CoA) (rxn08700_c0), EC 1.1.1.35
   NAD + (S)-3-Hydroxyoctadecanoyl-CoA => H+ + NADH + 3-Oxostearoyl-CoA  (cytosol)
   Genes: contig_5_35675_34839

37. 3-ketoacyl-CoA thiolase (rxn08767_c0), EC 2.3.1.9, 2.3.1.16
   CoA + 3-Oxostearoyl-CoA => H+ + Acetyl-CoA + Palmitoyl-CoA  (cytosol)
   Genes: contig_5_40512_41693 or contig_5_39095_40291

38. 3-Hydroxy-2-methylpropanoate:NAD+ oxidoreductase (rxn15510_c0), EC 1.1.1.35
   NAD + (2R)-3-hydroxy-2-methylpropanoate <=> H+ + NADH + (2S)-2-methyl-3-oxopropanoate  (cytosol)
   Genes: contig_5_35675_34839

Genes: contig_5_40512_41693, contig_5_39095_40291, contig_5_35675_34839